A KEGG organism pathway
Organism: Acinetobacter sp. TGL-Y2 (Prokaryotes > Bacteria > other Gammaproteobacteria > Acinetobacter)
Projected from a reference pathway through KEGG orthologs, so not all of it need apply to this organism.

[Reaction sequence 1]
1. Acetyl-CoA <=> Acetyl phosphate. Acetyl-CoA + Orthophosphate <=> CoA + Acetyl phosphate (R00230, EC 2.3.1.8). Catalysed by phosphate acetyltransferase: AMD27_02405.
2. Acetyl phosphate <=> Acetate. ATP + Acetate <=> ADP + Acetyl phosphate (R00315, EC 2.7.2.1). Catalysed by acetate kinase: AMD27_02410.

[Reaction sequence 2 (genes listed for only part of it)]
1. Acetyl-CoA => Pyruvate. Reaction R01196 or R10866. No gene is listed for this step.
2. Pyruvate => Phosphoenolpyruvate. ATP + Pyruvate + H2O <=> AMP + Phosphoenolpyruvate + Orthophosphate (R00199, EC 2.7.9.2). Catalysed by pyruvate, water dikinase: AMD27_06650.
3. Phosphoenolpyruvate => Oxaloacetate. Orthophosphate + Oxaloacetate <=> H2O + Phosphoenolpyruvate + CO2 (R00345, EC 4.1.1.31). Catalysed by phosphoenolpyruvate carboxylase: AMD27_00225.
4. Oxaloacetate => (S)-Malate. (S)-Malate + NAD+ <=> Oxaloacetate + NADH + H+ (R00342, EC 1.1.1.37). Catalysed by malate dehydrogenase: AMD27_13775.
5. (S)-Malate <=> Fumarate. (S)-Malate <=> Fumarate + H2O (R01082, EC 4.2.1.2). Catalysed by fumarate hydratase, class I: AMD27_02390; fumarate hydratase, class II: AMD27_08195.
6. Fumarate <=> Succinate. Quinone + Succinate <=> Hydroquinone + Fumarate (R02164, EC 1.3.5.1). Catalysed by succinate dehydrogenase flavoprotein subunit: AMD27_04650; succinate dehydrogenase iron-sulfur subunit: sdhB (AMD27_04655); succinate dehydrogenase cytochrome b subunit: AMD27_04640; succinate dehydrogenase membrane anchor subunit: AMD27_04645.
7. Succinate => Succinyl-CoA. ATP + Succinate + CoA <=> ADP + Orthophosphate + Succinyl-CoA (R00405, EC 6.2.1.5). Catalysed by succinyl-CoA synthetase alpha subunit: AMD27_04680; succinyl-CoA synthetase beta subunit: sucC (AMD27_04675).
8. Succinyl-CoA => 2-Oxoglutarate. Reaction R01197. No gene is listed for this step.
9. 2-Oxoglutarate => Isocitrate. Isocitrate + NADP+ <=> 2-Oxoglutarate + CO2 + NADPH + H+ (R00267, EC 1.1.1.42). Catalysed by isocitrate dehydrogenase: AMD27_10385.
10. Isocitrate => cis-Aconitate. Isocitrate <=> cis-Aconitate + H2O (R01900, EC 4.2.1.3). Catalysed by aconitate hydratase 2 / 2-methylisocitrate dehydratase: AMD27_09780; aconitate hydratase A / 2-methylisocitrate dehydratase: AMD27_02480.
11. cis-Aconitate => Citrate. Citrate <=> cis-Aconitate + H2O (R01325, EC 4.2.1.3). Catalysed by aconitate hydratase 2 / 2-methylisocitrate dehydratase: AMD27_09780; aconitate hydratase A / 2-methylisocitrate dehydratase: AMD27_02480.
12. Citrate => (3S)-Citryl-CoA. Reaction R01322. No gene is listed for this step.
13. (3S)-Citryl-CoA => Oxaloacetate + Acetyl-CoA. Reaction R00354. No gene is listed for this step.

[Further reactions]
  Acetyl-CoA => Malonyl-CoA. ATP + Acetyl-CoA + HCO3- <=> ADP + Orthophosphate + Malonyl-CoA (R00742, EC 6.4.1.2). Catalysed by acetyl-CoA carboxylase, biotin carboxylase subunit: AMD27_08600; acetyl-CoA carboxylase carboxyl transferase subunit alpha: AMD27_02810; acetyl-CoA carboxylase carboxyl transferase subunit beta: AMD27_03175; acetyl-CoA carboxylase biotin carboxyl carrier protein: AMD27_08595.
  Acetoacetyl-CoA => Acetyl-CoA. 2 Acetyl-CoA <=> CoA + Acetoacetyl-CoA (R00238, EC 2.3.1.9). Catalysed by acetyl-CoA C-acetyltransferase: AMD27_03120, AMD27_07140, AMD27_10810, AMD27_12810.
  10-Formyltetrahydrofolate => 5,10-Methenyltetrahydrofolate. 5,10-Methenyltetrahydrofolate + H2O <=> 10-Formyltetrahydrofolate + H+ (R01655, EC 3.5.4.9). Catalysed by methylenetetrahydrofolate dehydrogenase (NADP+) / methenyltetrahydrofolate cyclohydrolase: AMD27_11535.
  5,10-Methenyltetrahydrofolate => 5,10-Methylenetetrahydrofolate. 5,10-Methylenetetrahydrofolate + NADP+ <=> 5,10-Methenyltetrahydrofolate + NADPH (R01220, EC 1.5.1.5). Catalysed by methylenetetrahydrofolate dehydrogenase (NADP+) / methenyltetrahydrofolate cyclohydrolase: AMD27_11535.
  5,10-Methylenetetrahydrofolate => 5-Methyltetrahydrofolate. 5-Methyltetrahydrofolate + NAD+ <=> 5,10-Methylenetetrahydrofolate + NADH + H+ (R07168, EC 1.5.1.54). Catalysed by methylenetetrahydrofolate reductase (NADH): AMD27_10850.
  Acetate => Acetyl-CoA. ATP + Acetate + CoA <=> AMP + Diphosphate + Acetyl-CoA (R00235, EC 6.2.1.1). Catalysed by acetyl-CoA synthetase: AMD27_09440, AMD27_15195.

This pathway is Carbon fixation pathways in prokaryotes - Acinetobacter sp. TGL-Y2.
KEGG pathway acv00720
Class: Metabolism > Energy metabolism

[Modules complete in this genome]
  Phosphate acetyltransferase-acetate kinase pathway, acetyl-CoA => acetate (M00579)
